One subsystem of Gut microbiome atlas model msp_0193, a genome-scale metabolic model of [Clostridium] scindens 1 (metagenomic species pangenome msp_0193): 15 reactions.
The model file names no subsystems; reactions are grouped by the subsystem or pathway that their identifiers have in BiGG, VMH, KEGG or MetaCyc, so a group may be only a fragment of its pathway.

- 2 NAD + CoA + Mevalonic acid ⇌ 2 NADH + 2 H+ + HMG-CoA in the cytosol. (R)-Mevalonate:NAD+ oxidoreductase (CoA-acetylating) (EC 1.1.1.88), no gene assigned.
- ATP + 5-phosphomevalonate ⇌ ADP + 5-diphosphomevalonate in the cytosol. ATP:(R)-5-phosphomevalonate phosphotransferase (EC 2.7.4.2), no gene assigned.
- ATP + 5-diphosphomevalonate → ADP + Phosphate + CO2 + Isopentenyldiphosphate in the cytosol. ATP:(R)-5-diphosphomevalonate carboxy-lyase (dehydrating) (EC 4.1.1.33), no gene assigned.
- Isopentenyldiphosphate ⇌ DMAPP in the cytosol. Isopentenyl-diphosphate delta3-delta2-isomerase (EC 5.3.3.2), no gene assigned.
- Isopentenyldiphosphate + DMAPP → PPi + Geranyldiphosphate in the cytosol. Dimethylallyl-diphosphate:isopentenyl-diphosphate (EC 2.5.1.1, 2.5.1.10, 2.5.1.29), no gene assigned.
- Isopentenyldiphosphate + Geranyldiphosphate → PPi + Farnesyldiphosphate in the cytosol. Geranyl-diphosphate:isopentenyl-diphosphate geranyltrans-transferase (EC 2.5.1.1, 2.5.1.10, 2.5.1.29), no gene assigned.
- Isopentenyldiphosphate + Farnesyldiphosphate → PPi + Geranylgeranyl diphosphate in the cytosol. trans,trans-Farnesyl-diphosphate:isopentenyl-diphosphate (EC 2.5.1.29), no gene assigned.
- 7 Isopentenyldiphosphate + Farnesyldiphosphate → 7 PPi + all trans Decaprenyl diphosphate in the cytosol. decaprenyl synthase (EC 2.5.1.91), no gene assigned.
- 7 Isopentenyldiphosphate + trans,trans,cis-Geranylgeranyl diphosphate → 7 PPi + Bactoprenyl diphosphate in the cytosol. di-trans,poly-cis-Decaprenyl-diphosphate:isopentenyl-diphosphate (EC 2.5.1.31), no gene assigned.
- CTP + 2-C-methyl-D-erythritol4-phosphate ⇌ PPi + 4--cytidine5-diphospho-2-C-methyl-D-erythritol in the cytosol. CTP: 2-C-Methyl-D-erythritol 4-phosphate cytidylyltransferase (EC 2.7.7.60), no gene assigned.
- ATP + 4--cytidine5-diphospho-2-C-methyl-D-erythritol ⇌ ADP + 2-phospho-4--cytidine5-diphospho-2-C-methyl-D-erythritol in the cytosol. ATP: 4-(Cytidine 5'-diphospho)-2-C-methyl-D-erythritol (EC 2.7.1.148), no gene assigned.
- CMP + 2-C-methyl-D-erythritol2-4-cyclodiphosphate → 2-phospho-4--cytidine5-diphospho-2-C-methyl-D-erythritol in the cytosol. 2-Phospho-4-(cytidine 5'-diphospho)-2-C-methyl-D-erythritol (EC 4.6.1.12), no gene assigned.
- NADP + 2-C-methyl-D-erythritol4-phosphate ⇌ NADPH + H+ + 1-deoxy-D-xylulose5-phosphate in the cytosol. 1-Deoxy-D-xylulose-5-phosphate isomeroreductase (EC 1.1.1.267), no gene assigned.
- NADPH + H+ + 1-Hydroxy-2-methyl-2-butenyl 4-diphosphate → H2O + NADP + Isopentenyldiphosphate in the cytosol. isopentenyl-diphosphate:NAD(P)+ oxidoreductase (EC 1.17.1.2), no gene assigned.
- NADH + H+ + 1-Hydroxy-2-methyl-2-butenyl 4-diphosphate → H2O + NAD + DMAPP in the cytosol. 1-hydroxy-2-methyl-2-(E)-butenyl 4-diphosphate reductase (dmpp) (EC 1.17.1.2), no gene assigned.

Subsystem: Terpenoid backbone biosynthesis